SRR9222117.asm1 (Gibbons-Lab/2021_microbiome_course_data): Starch and sucrose metabolism
Organism: an organism or community that the file does not name
15 reactions and 15 genes.
The model file names no subsystems; reactions are grouped by the subsystem or pathway that their identifiers have in BiGG, VMH, KEGG or MetaCyc, so a group may be only a fragment of its pathway.

reaction | equation | compartment | EC | gene rule | PMID
6PHBG_2 | Cellobiose 6 phosphate C12H21O14P + H2O => D-Glucose 6-phosphate + D-Glucose + 2 H+ | cytosol | - | k141_156_35 or k141_67_76 or k141_7_96 | -
FFSD1r: Beta-fructofuranosidase | H2O + Alpha,alpha'-Trehalose 6-phosphate <=> D-Fructose + D-Glucose 6-phosphate | cytosol | - | k141_67_76 | -
MAL6PG: Maltose 6  phosphate glucosidase | H2O + Maltose 6'-phosphate <=> D-Glucose 6-phosphate + D-Glucose | cytosol | 3.2.1.122 | k141_67_76 or k141_7_96 | -
BGLA: Beta-glucosidase | Cellobiose + H2O <=> 2 D-Glucose | cytosol | 3.2.1.21, 3.2.1.74 | k141_156_35 or k141_158_87 | -
BGLK: Beta-glucoside kinase | ATP + Cellobiose + H2O => ADP + D-Glucose 6-phosphate + D-Glucose + H+ | cytosol | - | k141_57_12 | -
FFSD_2 | H2O + Sucrose 6-phosphate => Beta-D-fructose + D-Glucose 6-phosphate | cytosol | - | k141_158_124 | -
GLCS3_1: Glycogen synthase  ADPGlc   4 units | 4 ADPglucose => 4 ADP + Glycogen 4 units linear glucan + 4 H+ | cytosol | - | k141_115_101 | -
GLBRAN3: 1 4 alpha glucan branching enzyme  glyg4n   bglyg4n | Glycogen 4 units linear glucan => Branching glycogen 4 units | cytosol | - | k141_69_18 | -
GLDBRAN3: Glycogen debranching enzyme  bglyg4n   glyg4n | Branching glycogen 4 units => Glycogen 4 units linear glucan | cytosol | - | k141_25_106 | -
ISOAML: Isoamylase | Branching glycogen 4 units + H2O => Maltotetraose | cytosol | - | k141_25_106 | -
MAK: RXN-12960 | ATP + Maltose <=> ADP + H+ + Alpha-maltose 1-phosphate | cytosol | - | k141_63_1 | -
MALTT: Maltosyltransferase  4 units specific | 2 Alpha-maltose 1-phosphate => Glycogen 4 units linear glucan + 2 Phosphate | cytosol | - | k141_158_249 | -
MALT: Alpha glucosidase | H2O + Maltose => 2 D-Glucose | cytosol | 3.2.1.20 | k141_149_94 or k141_67_76 or k141_89_8 | -
PEPA: MNXR86162 | Maltose + Phosphate => H2O + Maltose 6'-phosphate | cytosol | - | k141_144_32 | -
PGMT_2 | Beta D Glucose 1 phosphate => D-Glucose 6-phosphate | cytosol | - | k141_25_32 | -

Genes: k141_156_35, k141_67_76, k141_7_96, k141_158_87, k141_57_12, k141_158_124, k141_69_18, k141_115_101, k141_25_106, k141_63_1, k141_149_94, k141_89_8, k141_158_249, k141_144_32, k141_25_32